Organism: Homo sapiens

Associated metabolites
PA(20:3(5Z,8Z,11Z)-O(14R,15S)/22:5(7Z,10Z,13Z,16Z,19Z)); PA(20:3(5Z,8Z,11Z)-O(14R,15S)/22:6(4Z,7Z,10Z,13Z,16Z,19Z)); PA(20:3(5Z,8Z,11Z)-O(14R,15S)/24:0); PA(20:3(5Z,8Z,11Z)-O(14R,15S)/24:1(15Z)); PA(20:3(5Z,8Z,11Z)-O(14R,15S)/2:0); PA(20:3(5Z,8Z,11Z)-O(14R,15S)/8:0); PA(20:3(5Z,8Z,11Z)-O(14R,15S)/a-13:0); PA(20:3(5Z,8Z,11Z)-O(14R,15S)/a-15:0); PA(20:3(5Z,8Z,11Z)-O(14R,15S)/a-17:0); PA(20:3(5Z,8Z,11Z)-O(14R,15S)/a-21:0); PA(20:3(5Z,8Z,11Z)-O(14R,15S)/a-25:0); PA(20:3(5Z,8Z,11Z)-O(14R,15S)/i-12:0); PA(20:3(5Z,8Z,11Z)-O(14R,15S)/i-13:0); PA(20:3(5Z,8Z,11Z)-O(14R,15S)/i-14:0); PA(20:3(5Z,8Z,11Z)-O(14R,15S)/i-15:0); PA(20:3(5Z,8Z,11Z)-O(14R,15S)/i-16:0); PA(20:3(5Z,8Z,11Z)-O(14R,15S)/i-17:0); PA(20:3(5Z,8Z,11Z)-O(14R,15S)/i-18:0); PA(20:3(5Z,8Z,11Z)-O(14R,15S)/i-19:0); PA(20:3(5Z,8Z,11Z)-O(14R,15S)/i-20:0); PA(20:3(5Z,8Z,11Z)-O(14R,15S)/i-21:0); PA(20:3(5Z,8Z,11Z)-O(14R,15S)/i-22:0); PA(20:3(5Z,8Z,11Z)-O(14R,15S)/i-24:0); PA(20:3(5Z,8Z,11Z)-O(14R,15S)/P-16:0); PA(20:3(5Z,8Z,11Z)/14:0); PA(20:3(5Z,8Z,11Z)/14:1(9Z)); PA(20:3(5Z,8Z,11Z)/15:0); PA(20:3(5Z,8Z,11Z)/16:0); PA(20:3(5Z,8Z,11Z)/16:1(9Z)); PA(20:3(5Z,8Z,11Z)/18:0); PA(20:3(5Z,8Z,11Z)/18:1(11Z)); PA(20:3(5Z,8Z,11Z)/18:1(12Z)-2OH(9,10)); PA(20:3(5Z,8Z,11Z)/18:1(12Z)-O(9S,10R)); PA(20:3(5Z,8Z,11Z)/18:1(9Z)); PA(20:3(5Z,8Z,11Z)/18:1(9Z)-O(12,13)); PA(20:3(5Z,8Z,11Z)/18:2(10E,12Z)+=O(9)); PA(20:3(5Z,8Z,11Z)/18:2(9Z,11E)+=O(13)); PA(20:3(5Z,8Z,11Z)/18:2(9Z,12Z)); PA(20:3(5Z,8Z,11Z)/18:3(10,12,15)-OH(9)); PA(20:3(5Z,8Z,11Z)/18:3(6Z,9Z,12Z)); PA(20:3(5Z,8Z,11Z)/18:3(9,11,15)-OH(13)); PA(20:3(5Z,8Z,11Z)/18:3(9Z,12Z,15Z)); PA(20:3(5Z,8Z,11Z)/18:4(6Z,9Z,12Z,15Z)); PA(20:3(5Z,8Z,11Z)/20:0); PA(20:3(5Z,8Z,11Z)/20:1(11Z)); PA(20:3(5Z,8Z,11Z)/20:2(11Z,14Z)); PA(20:3(5Z,8Z,11Z)/20:3(5Z,11Z,14Z)-O(8,9)); PA(20:3(5Z,8Z,11Z)/20:3(5Z,8Z,11Z)); PA(20:3(5Z,8Z,11Z)/20:3(5Z,8Z,11Z)-O(14R,15S)); PA(20:3(5Z,8Z,11Z)/20:3(5Z,8Z,14Z)-O(11S,12R)); PA(20:3(5Z,8Z,11Z)/20:3(6,8,11)-OH(5)); PA(20:3(5Z,8Z,11Z)/20:3(8Z,11Z,14Z)); PA(20:3(5Z,8Z,11Z)/20:3(8Z,11Z,14Z)-2OH(5,6)); PA(20:3(5Z,8Z,11Z)/20:3(8Z,11Z,14Z)-O(5,6)); PA(20:3(5Z,8Z,11Z)/20:4(5E,8Z,12Z,14Z)-OH(11R)); PA(20:3(5Z,8Z,11Z)/20:4(5Z,7E,11Z,14Z)-OH(9)); PA(20:3(5Z,8Z,11Z)/20:4(5Z,8Z,10E,14Z)-OH(12S)); PA(20:3(5Z,8Z,11Z)/20:4(5Z,8Z,11Z,13E)+=O(15)); PA(20:3(5Z,8Z,11Z)/20:4(5Z,8Z,11Z,13E)-OH(15S)); PA(20:3(5Z,8Z,11Z)/20:4(5Z,8Z,11Z,14Z)); PA(20:3(5Z,8Z,11Z)/20:4(5Z,8Z,11Z,14Z)-OH(16R)); PA(20:3(5Z,8Z,11Z)/20:4(5Z,8Z,11Z,14Z)-OH(17)); PA(20:3(5Z,8Z,11Z)/20:4(5Z,8Z,11Z,14Z)-OH(18R)); PA(20:3(5Z,8Z,11Z)/20:4(5Z,8Z,11Z,14Z)-OH(19S)); PA(20:3(5Z,8Z,11Z)/20:4(5Z,8Z,11Z,14Z)-OH(20)); PA(20:3(5Z,8Z,11Z)/20:4(6E,8Z,11Z,13E)-2OH(5S,15S)); PA(20:3(5Z,8Z,11Z)/20:4(6E,8Z,11Z,14Z)+=O(5)); PA(20:3(5Z,8Z,11Z)/20:4(6E,8Z,11Z,14Z)-OH(5S)); PA(20:3(5Z,8Z,11Z)/20:4(6Z,8E,10E,14Z)-2OH(5S,12R)); PA(20:3(5Z,8Z,11Z)/20:4(7E,9E,11Z,13E)-3OH(5S,6R,15S)); PA(20:3(5Z,8Z,11Z)/20:4(8Z,11Z,14Z,17Z)); PA(20:3(5Z,8Z,11Z)/20:4(8Z,11Z,14Z,17Z)-2OH(5S,6R)); PA(20:3(5Z,8Z,11Z)/20:5(5Z,8Z,10E,14Z,17Z)-OH(12)); PA(20:3(5Z,8Z,11Z)/20:5(5Z,8Z,11Z,14Z,16E)-OH(18)); PA(20:3(5Z,8Z,11Z)/20:5(5Z,8Z,11Z,14Z,16E)-OH(18R)); PA(20:3(5Z,8Z,11Z)/20:5(5Z,8Z,11Z,14Z,17Z)); PA(20:3(5Z,8Z,11Z)/20:5(6E,8Z,11Z,14Z,17Z)-OH(5)); PA(20:3(5Z,8Z,11Z)/20:5(7Z,9Z,11E,13E,17Z)-3OH(5,6,15)); PA(20:3(5Z,8Z,11Z)/22:0); PA(20:3(5Z,8Z,11Z)/22:1(13Z)); PA(20:3(5Z,8Z,11Z)/22:2(13Z,16Z)); PA(20:3(5Z,8Z,11Z)/22:4(7Z,10Z,13Z,16Z)); PA(20:3(5Z,8Z,11Z)/22:5(4Z,7Z,10Z,13Z,16Z)); PA(20:3(5Z,8Z,11Z)/22:5(4Z,7Z,10Z,13Z,19Z)-O(16,17)); PA(20:3(5Z,8Z,11Z)/22:5(7Z,10Z,13Z,16Z,19Z)); PA(20:3(5Z,8Z,11Z)/22:6(4Z,7Z,10Z,12E,16Z,19Z)-OH(14)); PA(20:3(5Z,8Z,11Z)/22:6(4Z,7Z,10Z,13E,15E,19Z)-OH(17)); PA(20:3(5Z,8Z,11Z)/22:6(4Z,7Z,10Z,13Z,16Z,19Z)); PA(20:3(5Z,8Z,11Z)/22:6(4Z,7Z,11E,13Z,15E,19Z)-2OH(10S,17)); PA(20:3(5Z,8Z,11Z)/22:6(4Z,8Z,10Z,13Z,16Z,19Z)-OH(7)); PA(20:3(5Z,8Z,11Z)/22:6(5Z,7Z,10Z,13Z,16Z,19Z)-OH(4)); PA(20:3(5Z,8Z,11Z)/22:6(5Z,8E,10Z,13Z,15E,19Z)-2OH(7S, 17S)); PA(20:3(5Z,8Z,11Z)/24:0); PA(20:3(5Z,8Z,11Z)/24:1(15Z)); PA(20:3(5Z,8Z,11Z)/5-iso PGF2VI); PA(20:3(5Z,8Z,11Z)/6 keto-PGF1alpha); PA(20:3(5Z,8Z,11Z)/LTE4); PA(20:3(5Z,8Z,11Z)/PGD1); PA(20:3(5Z,8Z,11Z)/PGD2); PA(20:3(5Z,8Z,11Z)/PGE1); PA(20:3(5Z,8Z,11Z)/PGE2); PA(20:3(5Z,8Z,11Z)/PGF1alpha); PA(20:3(5Z,8Z,11Z)/PGF2alpha); PA(20:3(5Z,8Z,11Z)/PGJ2); PA(20:3(5Z,8Z,11Z)/TXB2); PA(20:3(5Z,8Z,14Z)-O(11S,12R)/10:0); PA(20:3(5Z,8Z,14Z)-O(11S,12R)/12:0); PA(20:3(5Z,8Z,14Z)-O(11S,12R)/13:0); PA(20:3(5Z,8Z,14Z)-O(11S,12R)/14:0); PA(20:3(5Z,8Z,14Z)-O(11S,12R)/14:1(9Z)); PA(20:3(5Z,8Z,14Z)-O(11S,12R)/15:0); PA(20:3(5Z,8Z,14Z)-O(11S,12R)/16:0); PA(20:3(5Z,8Z,14Z)-O(11S,12R)/16:1(9Z)); PA(20:3(5Z,8Z,14Z)-O(11S,12R)/17:0); PA(20:3(5Z,8Z,14Z)-O(11S,12R)/18:0); PA(20:3(5Z,8Z,14Z)-O(11S,12R)/18:1(11Z)); PA(20:3(5Z,8Z,14Z)-O(11S,12R)/18:1(9Z)); PA(20:3(5Z,8Z,14Z)-O(11S,12R)/18:2(9Z,11Z)); PA(20:3(5Z,8Z,14Z)-O(11S,12R)/18:2(9Z,12Z)); PA(20:3(5Z,8Z,14Z)-O(11S,12R)/18:3(6Z,9Z,12Z)); PA(20:3(5Z,8Z,14Z)-O(11S,12R)/18:3(9Z,12Z,15Z)); PA(20:3(5Z,8Z,14Z)-O(11S,12R)/18:4(6Z,9Z,12Z,15Z)); PA(20:3(5Z,8Z,14Z)-O(11S,12R)/19:0); PA(20:3(5Z,8Z,14Z)-O(11S,12R)/19:2(10Z,13Z)); PA(20:3(5Z,8Z,14Z)-O(11S,12R)/20:0); PA(20:3(5Z,8Z,14Z)-O(11S,12R)/20:1(11Z)); PA(20:3(5Z,8Z,14Z)-O(11S,12R)/20:2(11Z,14Z)); PA(20:3(5Z,8Z,14Z)-O(11S,12R)/20:3(5Z,8Z,11Z)); PA(20:3(5Z,8Z,14Z)-O(11S,12R)/20:3(8Z,11Z,14Z)); PA(20:3(5Z,8Z,14Z)-O(11S,12R)/20:4(5Z,8Z,11Z,14Z)); PA(20:3(5Z,8Z,14Z)-O(11S,12R)/20:4(8Z,11Z,14Z,17Z)); PA(20:3(5Z,8Z,14Z)-O(11S,12R)/20:5(5Z,8Z,11Z,14Z,17Z)); PA(20:3(5Z,8Z,14Z)-O(11S,12R)/21:0); PA(20:3(5Z,8Z,14Z)-O(11S,12R)/22:0); PA(20:3(5Z,8Z,14Z)-O(11S,12R)/22:1(13Z)); PA(20:3(5Z,8Z,14Z)-O(11S,12R)/22:2(13Z,16Z)); PA(20:3(5Z,8Z,14Z)-O(11S,12R)/22:4(7Z,10Z,13Z,16Z)); PA(20:3(5Z,8Z,14Z)-O(11S,12R)/22:5(4Z,7Z,10Z,13Z,16Z)); PA(20:3(5Z,8Z,14Z)-O(11S,12R)/22:5(7Z,10Z,13Z,16Z,19Z)); PA(20:3(5Z,8Z,14Z)-O(11S,12R)/22:6(4Z,7Z,10Z,13Z,16Z,19Z)); PA(20:3(5Z,8Z,14Z)-O(11S,12R)/24:0); PA(20:3(5Z,8Z,14Z)-O(11S,12R)/24:1(15Z)); PA(20:3(5Z,8Z,14Z)-O(11S,12R)/2:0); PA(20:3(5Z,8Z,14Z)-O(11S,12R)/8:0); PA(20:3(5Z,8Z,14Z)-O(11S,12R)/a-13:0); PA(20:3(5Z,8Z,14Z)-O(11S,12R)/a-15:0); PA(20:3(5Z,8Z,14Z)-O(11S,12R)/a-17:0); PA(20:3(5Z,8Z,14Z)-O(11S,12R)/a-21:0); PA(20:3(5Z,8Z,14Z)-O(11S,12R)/a-25:0); PA(20:3(5Z,8Z,14Z)-O(11S,12R)/i-12:0); PA(20:3(5Z,8Z,14Z)-O(11S,12R)/i-13:0); PA(20:3(5Z,8Z,14Z)-O(11S,12R)/i-14:0); PA(20:3(5Z,8Z,14Z)-O(11S,12R)/i-15:0); PA(20:3(5Z,8Z,14Z)-O(11S,12R)/i-16:0); PA(20:3(5Z,8Z,14Z)-O(11S,12R)/i-17:0); PA(20:3(5Z,8Z,14Z)-O(11S,12R)/i-18:0); PA(20:3(5Z,8Z,14Z)-O(11S,12R)/i-19:0); PA(20:3(5Z,8Z,14Z)-O(11S,12R)/i-20:0); PA(20:3(5Z,8Z,14Z)-O(11S,12R)/i-21:0); PA(20:3(5Z,8Z,14Z)-O(11S,12R)/i-22:0); PA(20:3(5Z,8Z,14Z)-O(11S,12R)/i-24:0); PA(20:3(5Z,8Z,14Z)-O(11S,12R)/P-16:0); PA(20:3(6,8,11)-OH(5)/10:0); PA(20:3(6,8,11)-OH(5)/12:0); PA(20:3(6,8,11)-OH(5)/13:0); PA(20:3(6,8,11)-OH(5)/14:0); PA(20:3(6,8,11)-OH(5)/14:1(9Z)); PA(20:3(6,8,11)-OH(5)/15:0); PA(20:3(6,8,11)-OH(5)/16:0); PA(20:3(6,8,11)-OH(5)/16:1(9Z)); PA(20:3(6,8,11)-OH(5)/17:0); PA(20:3(6,8,11)-OH(5)/18:0); PA(20:3(6,8,11)-OH(5)/18:1(11Z)); PA(20:3(6,8,11)-OH(5)/18:1(9Z)); PA(20:3(6,8,11)-OH(5)/18:2(9Z,11Z)); PA(20:3(6,8,11)-OH(5)/18:2(9Z,12Z)); PA(20:3(6,8,11)-OH(5)/18:3(6Z,9Z,12Z)); PA(20:3(6,8,11)-OH(5)/18:3(9Z,12Z,15Z)); PA(20:3(6,8,11)-OH(5)/18:4(6Z,9Z,12Z,15Z)); PA(20:3(6,8,11)-OH(5)/19:0); PA(20:3(6,8,11)-OH(5)/19:2(10Z,13Z)); PA(20:3(6,8,11)-OH(5)/20:0); PA(20:3(6,8,11)-OH(5)/20:1(11Z)); PA(20:3(6,8,11)-OH(5)/20:2(11Z,14Z)); PA(20:3(6,8,11)-OH(5)/20:3(5Z,8Z,11Z)); PA(20:3(6,8,11)-OH(5)/20:3(8Z,11Z,14Z)); PA(20:3(6,8,11)-OH(5)/20:4(5Z,8Z,11Z,14Z)); PA(20:3(6,8,11)-OH(5)/20:4(8Z,11Z,14Z,17Z)); PA(20:3(6,8,11)-OH(5)/20:5(5Z,8Z,11Z,14Z,17Z)); PA(20:3(6,8,11)-OH(5)/21:0); PA(20:3(6,8,11)-OH(5)/22:0); PA(20:3(6,8,11)-OH(5)/22:1(13Z)); PA(20:3(6,8,11)-OH(5)/22:2(13Z,16Z)); PA(20:3(6,8,11)-OH(5)/22:4(7Z,10Z,13Z,16Z)); PA(20:3(6,8,11)-OH(5)/22:5(4Z,7Z,10Z,13Z,16Z)); PA(20:3(6,8,11)-OH(5)/22:5(7Z,10Z,13Z,16Z,19Z)); PA(20:3(6,8,11)-OH(5)/22:6(4Z,7Z,10Z,13Z,16Z,19Z)); PA(20:3(6,8,11)-OH(5)/24:0); PA(20:3(6,8,11)-OH(5)/24:1(15Z)); PA(20:3(6,8,11)-OH(5)/2:0); PA(20:3(6,8,11)-OH(5)/8:0); PA(20:3(6,8,11)-OH(5)/a-13:0); PA(20:3(6,8,11)-OH(5)/a-15:0); PA(20:3(6,8,11)-OH(5)/a-17:0); PA(20:3(6,8,11)-OH(5)/a-21:0); PA(20:3(6,8,11)-OH(5)/a-25:0); PA(20:3(6,8,11)-OH(5)/i-12:0); PA(20:3(6,8,11)-OH(5)/i-13:0); PA(20:3(6,8,11)-OH(5)/i-14:0); PA(20:3(6,8,11)-OH(5)/i-15:0); PA(20:3(6,8,11)-OH(5)/i-16:0); PA(20:3(6,8,11)-OH(5)/i-17:0); PA(20:3(6,8,11)-OH(5)/i-18:0); PA(20:3(6,8,11)-OH(5)/i-19:0); PA(20:3(6,8,11)-OH(5)/i-20:0); PA(20:3(6,8,11)-OH(5)/i-21:0); PA(20:3(6,8,11)-OH(5)/i-22:0); PA(20:3(6,8,11)-OH(5)/i-24:0); PA(20:3(6,8,11)-OH(5)/P-16:0); PA(20:3(8Z,11Z,14Z)-2OH(5,6)/10:0); PA(20:3(8Z,11Z,14Z)-2OH(5,6)/12:0); PA(20:3(8Z,11Z,14Z)-2OH(5,6)/13:0); PA(20:3(8Z,11Z,14Z)-2OH(5,6)/14:0); PA(20:3(8Z,11Z,14Z)-2OH(5,6)/14:1(9Z)); PA(20:3(8Z,11Z,14Z)-2OH(5,6)/15:0); PA(20:3(8Z,11Z,14Z)-2OH(5,6)/16:0); PA(20:3(8Z,11Z,14Z)-2OH(5,6)/16:1(9Z)); PA(20:3(8Z,11Z,14Z)-2OH(5,6)/17:0); PA(20:3(8Z,11Z,14Z)-2OH(5,6)/18:0); PA(20:3(8Z,11Z,14Z)-2OH(5,6)/18:1(11Z)); PA(20:3(8Z,11Z,14Z)-2OH(5,6)/18:1(9Z)); PA(20:3(8Z,11Z,14Z)-2OH(5,6)/18:2(9Z,11Z)); PA(20:3(8Z,11Z,14Z)-2OH(5,6)/18:2(9Z,12Z)); PA(20:3(8Z,11Z,14Z)-2OH(5,6)/18:3(6Z,9Z,12Z)); PA(20:3(8Z,11Z,14Z)-2OH(5,6)/18:3(9Z,12Z,15Z)); PA(20:3(8Z,11Z,14Z)-2OH(5,6)/18:4(6Z,9Z,12Z,15Z)); PA(20:3(8Z,11Z,14Z)-2OH(5,6)/19:0); PA(20:3(8Z,11Z,14Z)-2OH(5,6)/19:2(10Z,13Z)); PA(20:3(8Z,11Z,14Z)-2OH(5,6)/20:0); PA(20:3(8Z,11Z,14Z)-2OH(5,6)/20:1(11Z)); PA(20:3(8Z,11Z,14Z)-2OH(5,6)/20:2(11Z,14Z)); PA(20:3(8Z,11Z,14Z)-2OH(5,6)/20:3(5Z,8Z,11Z)); PA(20:3(8Z,11Z,14Z)-2OH(5,6)/20:3(8Z,11Z,14Z)); PA(20:3(8Z,11Z,14Z)-2OH(5,6)/20:4(5Z,8Z,11Z,14Z)); PA(20:3(8Z,11Z,14Z)-2OH(5,6)/20:4(8Z,11Z,14Z,17Z)); PA(20:3(8Z,11Z,14Z)-2OH(5,6)/20:5(5Z,8Z,11Z,14Z,17Z)); PA(20:3(8Z,11Z,14Z)-2OH(5,6)/21:0); PA(20:3(8Z,11Z,14Z)-2OH(5,6)/22:0); PA(20:3(8Z,11Z,14Z)-2OH(5,6)/22:1(13Z)); PA(20:3(8Z,11Z,14Z)-2OH(5,6)/22:2(13Z,16Z)); PA(20:3(8Z,11Z,14Z)-2OH(5,6)/22:4(7Z,10Z,13Z,16Z)); PA(20:3(8Z,11Z,14Z)-2OH(5,6)/22:5(4Z,7Z,10Z,13Z,16Z)); PA(20:3(8Z,11Z,14Z)-2OH(5,6)/22:5(7Z,10Z,13Z,16Z,19Z)); PA(20:3(8Z,11Z,14Z)-2OH(5,6)/22:6(4Z,7Z,10Z,13Z,16Z,19Z)); PA(20:3(8Z,11Z,14Z)-2OH(5,6)/24:0); PA(20:3(8Z,11Z,14Z)-2OH(5,6)/24:1(15Z)); PA(20:3(8Z,11Z,14Z)-2OH(5,6)/2:0); PA(20:3(8Z,11Z,14Z)-2OH(5,6)/8:0); PA(20:3(8Z,11Z,14Z)-2OH(5,6)/a-13:0); PA(20:3(8Z,11Z,14Z)-2OH(5,6)/a-15:0); PA(20:3(8Z,11Z,14Z)-2OH(5,6)/a-17:0); PA(20:3(8Z,11Z,14Z)-2OH(5,6)/a-21:0); PA(20:3(8Z,11Z,14Z)-2OH(5,6)/a-25:0); PA(20:3(8Z,11Z,14Z)-2OH(5,6)/i-12:0); PA(20:3(8Z,11Z,14Z)-2OH(5,6)/i-13:0); PA(20:3(8Z,11Z,14Z)-2OH(5,6)/i-14:0); PA(20:3(8Z,11Z,14Z)-2OH(5,6)/i-15:0); PA(20:3(8Z,11Z,14Z)-2OH(5,6)/i-16:0); PA(20:3(8Z,11Z,14Z)-2OH(5,6)/i-17:0); PA(20:3(8Z,11Z,14Z)-2OH(5,6)/i-18:0); PA(20:3(8Z,11Z,14Z)-2OH(5,6)/i-19:0); PA(20:3(8Z,11Z,14Z)-2OH(5,6)/i-20:0); PA(20:3(8Z,11Z,14Z)-2OH(5,6)/i-21:0); PA(20:3(8Z,11Z,14Z)-2OH(5,6)/i-22:0); PA(20:3(8Z,11Z,14Z)-2OH(5,6)/i-24:0); PA(20:3(8Z,11Z,14Z)-2OH(5,6)/P-16:0); PA(20:3(8Z,11Z,14Z)-O(5,6)/10:0); PA(20:3(8Z,11Z,14Z)-O(5,6)/12:0); PA(20:3(8Z,11Z,14Z)-O(5,6)/13:0); PA(20:3(8Z,11Z,14Z)-O(5,6)/14:0); PA(20:3(8Z,11Z,14Z)-O(5,6)/14:1(9Z)); PA(20:3(8Z,11Z,14Z)-O(5,6)/15:0); PA(20:3(8Z,11Z,14Z)-O(5,6)/16:0); PA(20:3(8Z,11Z,14Z)-O(5,6)/16:1(9Z)); PA(20:3(8Z,11Z,14Z)-O(5,6)/17:0); PA(20:3(8Z,11Z,14Z)-O(5,6)/18:0); PA(20:3(8Z,11Z,14Z)-O(5,6)/18:1(11Z)); PA(20:3(8Z,11Z,14Z)-O(5,6)/18:1(9Z)); PA(20:3(8Z,11Z,14Z)-O(5,6)/18:2(9Z,11Z)); PA(20:3(8Z,11Z,14Z)-O(5,6)/18:2(9Z,12Z)); PA(20:3(8Z,11Z,14Z)-O(5,6)/18:3(6Z,9Z,12Z)); PA(20:3(8Z,11Z,14Z)-O(5,6)/18:3(9Z,12Z,15Z)); PA(20:3(8Z,11Z,14Z)-O(5,6)/18:4(6Z,9Z,12Z,15Z)); PA(20:3(8Z,11Z,14Z)-O(5,6)/19:0); PA(20:3(8Z,11Z,14Z)-O(5,6)/19:2(10Z,13Z)); PA(20:3(8Z,11Z,14Z)-O(5,6)/20:0); PA(20:3(8Z,11Z,14Z)-O(5,6)/20:1(11Z)); PA(20:3(8Z,11Z,14Z)-O(5,6)/20:2(11Z,14Z)); PA(20:3(8Z,11Z,14Z)-O(5,6)/20:3(5Z,8Z,11Z)); PA(20:3(8Z,11Z,14Z)-O(5,6)/20:3(8Z,11Z,14Z)); PA(20:3(8Z,11Z,14Z)-O(5,6)/20:4(5Z,8Z,11Z,14Z)); PA(20:3(8Z,11Z,14Z)-O(5,6)/20:4(8Z,11Z,14Z,17Z)); PA(20:3(8Z,11Z,14Z)-O(5,6)/20:5(5Z,8Z,11Z,14Z,17Z)); PA(20:3(8Z,11Z,14Z)-O(5,6)/21:0); PA(20:3(8Z,11Z,14Z)-O(5,6)/22:0); PA(20:3(8Z,11Z,14Z)-O(5,6)/22:1(13Z)); PA(20:3(8Z,11Z,14Z)-O(5,6)/22:2(13Z,16Z)); PA(20:3(8Z,11Z,14Z)-O(5,6)/22:4(7Z,10Z,13Z,16Z)); PA(20:3(8Z,11Z,14Z)-O(5,6)/22:5(4Z,7Z,10Z,13Z,16Z)); PA(20:3(8Z,11Z,14Z)-O(5,6)/22:5(7Z,10Z,13Z,16Z,19Z)); PA(20:3(8Z,11Z,14Z)-O(5,6)/22:6(4Z,7Z,10Z,13Z,16Z,19Z)); PA(20:3(8Z,11Z,14Z)-O(5,6)/24:0); PA(20:3(8Z,11Z,14Z)-O(5,6)/24:1(15Z)); PA(20:3(8Z,11Z,14Z)-O(5,6)/2:0); PA(20:3(8Z,11Z,14Z)-O(5,6)/8:0); PA(20:3(8Z,11Z,14Z)-O(5,6)/a-13:0); PA(20:3(8Z,11Z,14Z)-O(5,6)/a-15:0); PA(20:3(8Z,11Z,14Z)-O(5,6)/a-17:0); PA(20:3(8Z,11Z,14Z)-O(5,6)/a-21:0); PA(20:3(8Z,11Z,14Z)-O(5,6)/a-25:0); PA(20:3(8Z,11Z,14Z)-O(5,6)/i-12:0); PA(20:3(8Z,11Z,14Z)-O(5,6)/i-13:0); PA(20:3(8Z,11Z,14Z)-O(5,6)/i-14:0); PA(20:3(8Z,11Z,14Z)-O(5,6)/i-15:0); PA(20:3(8Z,11Z,14Z)-O(5,6)/i-16:0); PA(20:3(8Z,11Z,14Z)-O(5,6)/i-17:0); PA(20:3(8Z,11Z,14Z)-O(5,6)/i-18:0); PA(20:3(8Z,11Z,14Z)-O(5,6)/i-19:0); PA(20:3(8Z,11Z,14Z)-O(5,6)/i-20:0); PA(20:3(8Z,11Z,14Z)-O(5,6)/i-21:0); PA(20:3(8Z,11Z,14Z)-O(5,6)/i-22:0); PA(20:3(8Z,11Z,14Z)-O(5,6)/i-24:0); PA(20:3(8Z,11Z,14Z)-O(5,6)/P-16:0); PA(20:3(8Z,11Z,14Z)/14:0); PA(20:3(8Z,11Z,14Z)/14:1(9Z)); PA(20:3(8Z,11Z,14Z)/15:0); PA(20:3(8Z,11Z,14Z)/16:0); PA(20:3(8Z,11Z,14Z)/16:1(9Z)); PA(20:3(8Z,11Z,14Z)/18:0); PA(20:3(8Z,11Z,14Z)/18:1(11Z)); PA(20:3(8Z,11Z,14Z)/18:1(12Z)-2OH(9,10)); PA(20:3(8Z,11Z,14Z)/18:1(12Z)-O(9S,10R)); PA(20:3(8Z,11Z,14Z)/18:1(9Z)); PA(20:3(8Z,11Z,14Z)/18:1(9Z)-O(12,13)); PA(20:3(8Z,11Z,14Z)/18:2(10E,12Z)+=O(9)); PA(20:3(8Z,11Z,14Z)/18:2(9Z,11E)+=O(13)); PA(20:3(8Z,11Z,14Z)/18:2(9Z,12Z)); PA(20:3(8Z,11Z,14Z)/18:3(10,12,15)-OH(9)); PA(20:3(8Z,11Z,14Z)/18:3(6Z,9Z,12Z)); PA(20:3(8Z,11Z,14Z)/18:3(9,11,15)-OH(13)); PA(20:3(8Z,11Z,14Z)/18:3(9Z,12Z,15Z)); PA(20:3(8Z,11Z,14Z)/18:4(6Z,9Z,12Z,15Z)); PA(20:3(8Z,11Z,14Z)/20:0); PA(20:3(8Z,11Z,14Z)/20:1(11Z)); PA(20:3(8Z,11Z,14Z)/20:2(11Z,14Z)); PA(20:3(8Z,11Z,14Z)/20:3(5Z,11Z,14Z)-O(8,9)); PA(20:3(8Z,11Z,14Z)/20:3(5Z,8Z,11Z)); PA(20:3(8Z,11Z,14Z)/20:3(5Z,8Z,11Z)-O(14R,15S)); PA(20:3(8Z,11Z,14Z)/20:3(5Z,8Z,14Z)-O(11S,12R)); PA(20:3(8Z,11Z,14Z)/20:3(6,8,11)-OH(5)); PA(20:3(8Z,11Z,14Z)/20:3(8Z,11Z,14Z)); PA(20:3(8Z,11Z,14Z)/20:3(8Z,11Z,14Z)-2OH(5,6)); PA(20:3(8Z,11Z,14Z)/20:3(8Z,11Z,14Z)-O(5,6)); PA(20:3(8Z,11Z,14Z)/20:4(5E,8Z,12Z,14Z)-OH(11R)); PA(20:3(8Z,11Z,14Z)/20:4(5Z,7E,11Z,14Z)-OH(9)); PA(20:3(8Z,11Z,14Z)/20:4(5Z,8Z,10E,14Z)-OH(12S)); PA(20:3(8Z,11Z,14Z)/20:4(5Z,8Z,11Z,13E)+=O(15)); PA(20:3(8Z,11Z,14Z)/20:4(5Z,8Z,11Z,13E)-OH(15S)); PA(20:3(8Z,11Z,14Z)/20:4(5Z,8Z,11Z,14Z)); PA(20:3(8Z,11Z,14Z)/20:4(5Z,8Z,11Z,14Z)-OH(16R)); PA(20:3(8Z,11Z,14Z)/20:4(5Z,8Z,11Z,14Z)-OH(17)); PA(20:3(8Z,11Z,14Z)/20:4(5Z,8Z,11Z,14Z)-OH(18R)); PA(20:3(8Z,11Z,14Z)/20:4(5Z,8Z,11Z,14Z)-OH(19S)); PA(20:3(8Z,11Z,14Z)/20:4(5Z,8Z,11Z,14Z)-OH(20)); PA(20:3(8Z,11Z,14Z)/20:4(6E,8Z,11Z,13E)-2OH(5S,15S)); PA(20:3(8Z,11Z,14Z)/20:4(6E,8Z,11Z,14Z)+=O(5)); PA(20:3(8Z,11Z,14Z)/20:4(6E,8Z,11Z,14Z)-OH(5S)); PA(20:3(8Z,11Z,14Z)/20:4(6Z,8E,10E,14Z)-2OH(5S,12R)); PA(20:3(8Z,11Z,14Z)/20:4(7E,9E,11Z,13E)-3OH(5S,6R,15S)); PA(20:3(8Z,11Z,14Z)/20:4(8Z,11Z,14Z,17Z)); PA(20:3(8Z,11Z,14Z)/20:4(8Z,11Z,14Z,17Z)-2OH(5S,6R)); PA(20:3(8Z,11Z,14Z)/20:5(5Z,8Z,10E,14Z,17Z)-OH(12)); PA(20:3(8Z,11Z,14Z)/20:5(5Z,8Z,11Z,14Z,16E)-OH(18)); PA(20:3(8Z,11Z,14Z)/20:5(5Z,8Z,11Z,14Z,16E)-OH(18R)); PA(20:3(8Z,11Z,14Z)/20:5(5Z,8Z,11Z,14Z,17Z)); PA(20:3(8Z,11Z,14Z)/20:5(6E,8Z,11Z,14Z,17Z)-OH(5)); PA(20:3(8Z,11Z,14Z)/20:5(7Z,9Z,11E,13E,17Z)-3OH(5,6,15)); PA(20:3(8Z,11Z,14Z)/22:0); PA(20:3(8Z,11Z,14Z)/22:1(13Z)); PA(20:3(8Z,11Z,14Z)/22:2(13Z,16Z)); PA(20:3(8Z,11Z,14Z)/22:4(7Z,10Z,13Z,16Z)); PA(20:3(8Z,11Z,14Z)/22:5(4Z,7Z,10Z,13Z,16Z)); PA(20:3(8Z,11Z,14Z)/22:5(4Z,7Z,10Z,13Z,19Z)-O(16,17)); PA(20:3(8Z,11Z,14Z)/22:5(7Z,10Z,13Z,16Z,19Z)); PA(20:3(8Z,11Z,14Z)/22:6(4Z,7Z,10Z,12E,16Z,19Z)-OH(14)); PA(20:3(8Z,11Z,14Z)/22:6(4Z,7Z,10Z,13E,15E,19Z)-OH(17)); PA(20:3(8Z,11Z,14Z)/22:6(4Z,7Z,10Z,13Z,16Z,19Z)); PA(20:3(8Z,11Z,14Z)/22:6(4Z,7Z,11E,13Z,15E,19Z)-2OH(10S,17)); PA(20:3(8Z,11Z,14Z)/22:6(4Z,8Z,10Z,13Z,16Z,19Z)-OH(7)); PA(20:3(8Z,11Z,14Z)/22:6(5Z,7Z,10Z,13Z,16Z,19Z)-OH(4)); PA(20:3(8Z,11Z,14Z)/22:6(5Z,8E,10Z,13Z,15E,19Z)-2OH(7S, 17S)); PA(20:3(8Z,11Z,14Z)/24:0); PA(20:3(8Z,11Z,14Z)/24:1(15Z)); PA(20:3(8Z,11Z,14Z)/5-iso PGF2VI); PA(20:3(8Z,11Z,14Z)/6 keto-PGF1alpha); PA(20:3(8Z,11Z,14Z)/LTE4); PA(20:3(8Z,11Z,14Z)/PGD1); PA(20:3(8Z,11Z,14Z)/PGD2); PA(20:3(8Z,11Z,14Z)/PGE1); PA(20:3(8Z,11Z,14Z)/PGE2); PA(20:3(8Z,11Z,14Z)/PGF1alpha); PA(20:3(8Z,11Z,14Z)/PGF2alpha); PA(20:3(8Z,11Z,14Z)/PGJ2); PA(20:3(8Z,11Z,14Z)/TXB2); PA(20:4(5E,8Z,12Z,14Z)-OH(11R)/10:0); PA(20:4(5E,8Z,12Z,14Z)-OH(11R)/12:0); PA(20:4(5E,8Z,12Z,14Z)-OH(11R)/13:0); PA(20:4(5E,8Z,12Z,14Z)-OH(11R)/14:0); PA(20:4(5E,8Z,12Z,14Z)-OH(11R)/14:1(9Z)); PA(20:4(5E,8Z,12Z,14Z)-OH(11R)/15:0); PA(20:4(5E,8Z,12Z,14Z)-OH(11R)/16:0); PA(20:4(5E,8Z,12Z,14Z)-OH(11R)/16:1(9Z)); PA(20:4(5E,8Z,12Z,14Z)-OH(11R)/17:0); PA(20:4(5E,8Z,12Z,14Z)-OH(11R)/18:0); PA(20:4(5E,8Z,12Z,14Z)-OH(11R)/18:1(11Z)); PA(20:4(5E,8Z,12Z,14Z)-OH(11R)/18:1(9Z)); PA(20:4(5E,8Z,12Z,14Z)-OH(11R)/18:2(9Z,11Z)); PA(20:4(5E,8Z,12Z,14Z)-OH(11R)/18:2(9Z,12Z)); PA(20:4(5E,8Z,12Z,14Z)-OH(11R)/18:3(6Z,9Z,12Z)); PA(20:4(5E,8Z,12Z,14Z)-OH(11R)/18:3(9Z,12Z,15Z)); PA(20:4(5E,8Z,12Z,14Z)-OH(11R)/18:4(6Z,9Z,12Z,15Z)); PA(20:4(5E,8Z,12Z,14Z)-OH(11R)/19:0); PA(20:4(5E,8Z,12Z,14Z)-OH(11R)/19:2(10Z,13Z)); PA(20:4(5E,8Z,12Z,14Z)-OH(11R)/20:0); PA(20:4(5E,8Z,12Z,14Z)-OH(11R)/20:1(11Z)); PA(20:4(5E,8Z,12Z,14Z)-OH(11R)/20:2(11Z,14Z)); PA(20:4(5E,8Z,12Z,14Z)-OH(11R)/20:3(5Z,8Z,11Z)); PA(20:4(5E,8Z,12Z,14Z)-OH(11R)/20:3(8Z,11Z,14Z)); PA(20:4(5E,8Z,12Z,14Z)-OH(11R)/20:4(5Z,8Z,11Z,14Z)); PA(20:4(5E,8Z,12Z,14Z)-OH(11R)/20:4(8Z,11Z,14Z,17Z)); PA(20:4(5E,8Z,12Z,14Z)-OH(11R)/20:5(5Z,8Z,11Z,14Z,17Z)); PA(20:4(5E,8Z,12Z,14Z)-OH(11R)/21:0); PA(20:4(5E,8Z,12Z,14Z)-OH(11R)/22:0); PA(20:4(5E,8Z,12Z,14Z)-OH(11R)/22:1(13Z)); PA(20:4(5E,8Z,12Z,14Z)-OH(11R)/22:2(13Z,16Z)); PA(20:4(5E,8Z,12Z,14Z)-OH(11R)/22:4(7Z,10Z,13Z,16Z)); PA(20:4(5E,8Z,12Z,14Z)-OH(11R)/22:5(4Z,7Z,10Z,13Z,16Z)); PA(20:4(5E,8Z,12Z,14Z)-OH(11R)/22:5(7Z,10Z,13Z,16Z,19Z)); PA(20:4(5E,8Z,12Z,14Z)-OH(11R)/22:6(4Z,7Z,10Z,13Z,16Z,19Z)); PA(20:4(5E,8Z,12Z,14Z)-OH(11R)/24:0); PA(20:4(5E,8Z,12Z,14Z)-OH(11R)/24:1(15Z)); PA(20:4(5E,8Z,12Z,14Z)-OH(11R)/2:0); PA(20:4(5E,8Z,12Z,14Z)-OH(11R)/8:0); PA(20:4(5E,8Z,12Z,14Z)-OH(11R)/a-13:0); PA(20:4(5E,8Z,12Z,14Z)-OH(11R)/a-15:0); PA(20:4(5E,8Z,12Z,14Z)-OH(11R)/a-17:0); PA(20:4(5E,8Z,12Z,14Z)-OH(11R)/a-21:0); PA(20:4(5E,8Z,12Z,14Z)-OH(11R)/a-25:0); PA(20:4(5E,8Z,12Z,14Z)-OH(11R)/i-12:0); PA(20:4(5E,8Z,12Z,14Z)-OH(11R)/i-13:0); PA(20:4(5E,8Z,12Z,14Z)-OH(11R)/i-14:0); PA(20:4(5E,8Z,12Z,14Z)-OH(11R)/i-15:0); PA(20:4(5E,8Z,12Z,14Z)-OH(11R)/i-16:0); PA(20:4(5E,8Z,12Z,14Z)-OH(11R)/i-17:0); PA(20:4(5E,8Z,12Z,14Z)-OH(11R)/i-18:0); PA(20:4(5E,8Z,12Z,14Z)-OH(11R)/i-19:0); PA(20:4(5E,8Z,12Z,14Z)-OH(11R)/i-20:0); PA(20:4(5E,8Z,12Z,14Z)-OH(11R)/i-21:0); PA(20:4(5E,8Z,12Z,14Z)-OH(11R)/i-22:0); PA(20:4(5E,8Z,12Z,14Z)-OH(11R)/i-24:0); PA(20:4(5E,8Z,12Z,14Z)-OH(11R)/P-16:0); PA(20:4(5Z,7E,11Z,14Z)-OH(9)/10:0); PA(20:4(5Z,7E,11Z,14Z)-OH(9)/12:0); PA(20:4(5Z,7E,11Z,14Z)-OH(9)/13:0); PA(20:4(5Z,7E,11Z,14Z)-OH(9)/14:0); PA(20:4(5Z,7E,11Z,14Z)-OH(9)/14:1(9Z)); PA(20:4(5Z,7E,11Z,14Z)-OH(9)/15:0); PA(20:4(5Z,7E,11Z,14Z)-OH(9)/16:0); PA(20:4(5Z,7E,11Z,14Z)-OH(9)/16:1(9Z)); PA(20:4(5Z,7E,11Z,14Z)-OH(9)/17:0); PA(20:4(5Z,7E,11Z,14Z)-OH(9)/18:0); PA(20:4(5Z,7E,11Z,14Z)-OH(9)/18:1(11Z)); PA(20:4(5Z,7E,11Z,14Z)-OH(9)/18:1(9Z)); PA(20:4(5Z,7E,11Z,14Z)-OH(9)/18:2(9Z,11Z)); PA(20:4(5Z,7E,11Z,14Z)-OH(9)/18:2(9Z,12Z)); PA(20:4(5Z,7E,11Z,14Z)-OH(9)/18:3(6Z,9Z,12Z)); PA(20:4(5Z,7E,11Z,14Z)-OH(9)/18:3(9Z,12Z,15Z)); PA(20:4(5Z,7E,11Z,14Z)-OH(9)/18:4(6Z,9Z,12Z,15Z)); PA(20:4(5Z,7E,11Z,14Z)-OH(9)/19:0); PA(20:4(5Z,7E,11Z,14Z)-OH(9)/19:2(10Z,13Z)); PA(20:4(5Z,7E,11Z,14Z)-OH(9)/20:0); PA(20:4(5Z,7E,11Z,14Z)-OH(9)/20:1(11Z)); PA(20:4(5Z,7E,11Z,14Z)-OH(9)/20:2(11Z,14Z)); PA(20:4(5Z,7E,11Z,14Z)-OH(9)/20:3(5Z,8Z,11Z)); PA(20:4(5Z,7E,11Z,14Z)-OH(9)/20:3(8Z,11Z,14Z)); PA(20:4(5Z,7E,11Z,14Z)-OH(9)/20:4(5Z,8Z,11Z,14Z)); PA(20:4(5Z,7E,11Z,14Z)-OH(9)/20:4(8Z,11Z,14Z,17Z)); PA(20:4(5Z,7E,11Z,14Z)-OH(9)/20:5(5Z,8Z,11Z,14Z,17Z)); PA(20:4(5Z,7E,11Z,14Z)-OH(9)/21:0); PA(20:4(5Z,7E,11Z,14Z)-OH(9)/22:0); PA(20:4(5Z,7E,11Z,14Z)-OH(9)/22:1(13Z)); PA(20:4(5Z,7E,11Z,14Z)-OH(9)/22:2(13Z,16Z)); PA(20:4(5Z,7E,11Z,14Z)-OH(9)/22:4(7Z,10Z,13Z,16Z)); PA(20:4(5Z,7E,11Z,14Z)-OH(9)/22:5(4Z,7Z,10Z,13Z,16Z)); PA(20:4(5Z,7E,11Z,14Z)-OH(9)/22:5(7Z,10Z,13Z,16Z,19Z)); PA(20:4(5Z,7E,11Z,14Z)-OH(9)/22:6(4Z,7Z,10Z,13Z,16Z,19Z)); PA(20:4(5Z,7E,11Z,14Z)-OH(9)/24:0); PA(20:4(5Z,7E,11Z,14Z)-OH(9)/24:1(15Z)); PA(20:4(5Z,7E,11Z,14Z)-OH(9)/2:0); PA(20:4(5Z,7E,11Z,14Z)-OH(9)/8:0); PA(20:4(5Z,7E,11Z,14Z)-OH(9)/a-13:0); PA(20:4(5Z,7E,11Z,14Z)-OH(9)/a-15:0); PA(20:4(5Z,7E,11Z,14Z)-OH(9)/a-17:0); PA(20:4(5Z,7E,11Z,14Z)-OH(9)/a-21:0); PA(20:4(5Z,7E,11Z,14Z)-OH(9)/a-25:0); PA(20:4(5Z,7E,11Z,14Z)-OH(9)/i-12:0); PA(20:4(5Z,7E,11Z,14Z)-OH(9)/i-13:0); PA(20:4(5Z,7E,11Z,14Z)-OH(9)/i-14:0); PA(20:4(5Z,7E,11Z,14Z)-OH(9)/i-15:0); PA(20:4(5Z,7E,11Z,14Z)-OH(9)/i-16:0); PA(20:4(5Z,7E,11Z,14Z)-OH(9)/i-17:0); PA(20:4(5Z,7E,11Z,14Z)-OH(9)/i-18:0); PA(20:4(5Z,7E,11Z,14Z)-OH(9)/i-19:0); PA(20:4(5Z,7E,11Z,14Z)-OH(9)/i-20:0); PA(20:4(5Z,7E,11Z,14Z)-OH(9)/i-21:0); PA(20:4(5Z,7E,11Z,14Z)-OH(9)/i-22:0); PA(20:4(5Z,7E,11Z,14Z)-OH(9)/i-24:0); PA(20:4(5Z,7E,11Z,14Z)-OH(9)/P-16:0); PA(20:4(5Z,8Z,10E,14Z)-OH(12S)/10:0); PA(20:4(5Z,8Z,10E,14Z)-OH(12S)/12:0); PA(20:4(5Z,8Z,10E,14Z)-OH(12S)/13:0); PA(20:4(5Z,8Z,10E,14Z)-OH(12S)/14:0); PA(20:4(5Z,8Z,10E,14Z)-OH(12S)/14:1(9Z)); PA(20:4(5Z,8Z,10E,14Z)-OH(12S)/15:0); PA(20:4(5Z,8Z,10E,14Z)-OH(12S)/16:0); PA(20:4(5Z,8Z,10E,14Z)-OH(12S)/16:1(9Z)); PA(20:4(5Z,8Z,10E,14Z)-OH(12S)/17:0); PA(20:4(5Z,8Z,10E,14Z)-OH(12S)/18:0); PA(20:4(5Z,8Z,10E,14Z)-OH(12S)/18:1(11Z)); PA(20:4(5Z,8Z,10E,14Z)-OH(12S)/18:1(9Z)); PA(20:4(5Z,8Z,10E,14Z)-OH(12S)/18:2(9Z,11Z)); PA(20:4(5Z,8Z,10E,14Z)-OH(12S)/18:2(9Z,12Z)); PA(20:4(5Z,8Z,10E,14Z)-OH(12S)/18:3(6Z,9Z,12Z)); PA(20:4(5Z,8Z,10E,14Z)-OH(12S)/18:3(9Z,12Z,15Z)); PA(20:4(5Z,8Z,10E,14Z)-OH(12S)/18:4(6Z,9Z,12Z,15Z)); PA(20:4(5Z,8Z,10E,14Z)-OH(12S)/19:0); PA(20:4(5Z,8Z,10E,14Z)-OH(12S)/19:2(10Z,13Z)); PA(20:4(5Z,8Z,10E,14Z)-OH(12S)/20:0); PA(20:4(5Z,8Z,10E,14Z)-OH(12S)/20:1(11Z)); PA(20:4(5Z,8Z,10E,14Z)-OH(12S)/20:2(11Z,14Z)); PA(20:4(5Z,8Z,10E,14Z)-OH(12S)/20:3(5Z,8Z,11Z)); PA(20:4(5Z,8Z,10E,14Z)-OH(12S)/20:3(8Z,11Z,14Z)); PA(20:4(5Z,8Z,10E,14Z)-OH(12S)/20:4(5Z,8Z,11Z,14Z)); PA(20:4(5Z,8Z,10E,14Z)-OH(12S)/20:4(8Z,11Z,14Z,17Z)); PA(20:4(5Z,8Z,10E,14Z)-OH(12S)/20:5(5Z,8Z,11Z,14Z,17Z)); PA(20:4(5Z,8Z,10E,14Z)-OH(12S)/21:0); PA(20:4(5Z,8Z,10E,14Z)-OH(12S)/22:0); PA(20:4(5Z,8Z,10E,14Z)-OH(12S)/22:1(13Z)); PA(20:4(5Z,8Z,10E,14Z)-OH(12S)/22:2(13Z,16Z)); PA(20:4(5Z,8Z,10E,14Z)-OH(12S)/22:4(7Z,10Z,13Z,16Z))

Protein: Acylglycerol kinase, mitochondrial (gene AGK, UniProt Q53H12, HMDBP08704, locus 7q34); also called HsMuLK, MuLK, Multi-substrate lipid kinase, Multiple substrate lipid kinase, hAGK (part 6 of 13)